Cardiolipin Biosynthesis CL(10:0/15:0/i-22:0/25:0) (SMP0178121)

Organism: Homo sapiens
Category: Metabolic

Description:
Cardiolipin (CL) is an important component of the inner mitochondrial membrane where it constitutes about 20% of the total lipid composition. It is essential for the optimal function of numerous enzymes that are involved in mitochondrial energy metabolism (Wikipedia). Cardiolipin biosynthesis occurs mainly in the mitochondria, but there also exists an alternative synthesis route for CDP-diacylglycerol that takes place in the endoplasmic reticulum. This second route may supplement this pathway. All membrane-localized enzymes are coloured dark green in the image. First, dihydroxyacetone phosphate (or glycerone phosphate) from glycolysis is used by the cytosolic enzyme glycerol-3-phosphate dehydrogenase [NAD(+)] to synthesize sn-glycerol 3-phosphate. Second, the mitochondrial outer membrane enzyme glycerol-3-phosphate acyltransferase esterifies an acyl-group to the sn-1 position of sn-glycerol 3-phosphate to form 1-acyl-sn-glycerol 3-phosphate (lysophosphatidic acid or LPA). Third, the enzyme 1-acyl-sn-glycerol-3-phosphate acyltransferase converts LPA into phosphatidic acid (PA or 1,2-diacyl-sn-glycerol 3-phosphate) by esterifying an acyl-group to the sn-2 position of the glycerol backbone. PA is then transferred to the inner mitochondrial membrane to continue cardiolipin synthesis. Fourth, magnesium-dependent phosphatidate cytidylyltransferase catalyzes the conversion of PA into CDP-diacylglycerol. Fifth, CDP-diacylglycerol--glycerol-3-phosphate 3-phosphatidyltransferase synthesizes phosphatidylglycerophosphate (PGP). Sixth, phosphatidylglycerophosphatase and protein-tyrosine phosphatase dephosphorylates PGP to form phosphatidylglycerol (PG). Last, cardiolipin synthase catalyzes the synthesis of cardiolipin by transferring a phosphatidyl group from a second CDP-diacylglycerol to PG. It requires a divalent metal cation cofactor.

References:
PMID 16678169, PMID 21173190, PMID 22409430, PMID 16460752, PMID 24549054, PMID 7772607, PMID 14702039, PMID 17974005